# Homologous recombination - Lactobacillus johnsonii NCC 533
KEGG pathway ljo03440
Organism: Lactobacillus johnsonii NCC 533 (Prokaryotes > Bacteria > Bacilli > Lactobacillus)
Projected from a reference pathway through KEGG orthologs, so not all of it need apply to this organism.
Class: Genetic Information Processing > Replication and repair

Genes:
  LJ_1475: hypothetical protein [K07462; EC 3.1.-.-]
  LJ_0007: single-strand binding protein [K03111]
  LJ_0003: DNA replication and repair protein RecF [K03629]
  LJ_1321: DNA repair protein RecO [K03584]
  LJ_0425: recombination protein RecR [K06187]
  LJ_0839: RecA protein [K03553]
  LJ_1651: DNA polymerase I [K02335; EC 2.7.7.7]
  LJ_0467: Holliday junction DNA helicase RuvA [K03550]
  LJ_0468: Holliday junction DNA helicase RuvB [K03551; EC 5.6.2.4]
  LJ_1530: ATP-dependent DNA helicase RecG [K03655; EC 5.6.2.4]
  LJ_0989: hypothetical protein [K03581; EC 3.1.11.5]
  LJ_1077: DNA polymerase III alpha subunit [K02337; EC 2.7.7.7]
  LJ_1492: DNA polymerase III alpha subunit [K03763; EC 2.7.7.7]
  LJ_0002: DNA polymerase III, beta chain [K02338; EC 2.7.7.7]
  LJ_0423: DNA polymerase III subunit gamma/tau [K02343; EC 2.7.7.7]
  LJ_1004: hypothetical protein [K02340; EC 2.7.7.7]
  LJ_1230: hypothetical protein [K02340; EC 2.7.7.7]
  LJ_0429: hypothetical protein [K02341; EC 2.7.7.7]
  LJ_0649: hypothetical protein [K02342; EC 2.7.7.7]
  LJ_0886: hypothetical protein [K02342; EC 2.7.7.7]
  LJ_1541: primosomal protein N' [K04066; EC 5.6.2.4]
